D-Alanine metabolism in Nitrosomonas europaea ATCC 19718
Subsystem of Nitrosomonas_europaea_ATCC_19718_SEED_model (chaplenf/microBiome-v3.4), a genome-scale metabolic model of Nitrosomonas europaea ATCC 19718. It holds 3 reactions and 3 genes.
The model file names no subsystems; reactions are grouped by the subsystem or pathway that their identifiers have in BiGG, VMH, KEGG or MetaCyc, so a group may be only a fragment of its pathway.

1. L-Alanine racemase, EC 5.1.1.1
   L-Alanine ⇌ D-Alanine  (cytosol)
   Genes: peg.1357

2. D-AlanineD-Alanine ligase (ADP-forming), EC 6.3.2.4
   ATP + 2 D-Alanine → ADP + Phosphate + H+ + Ala-Ala  (cytosol)
   Genes: peg.966

3. D-Alanine:2-oxoglutarate aminotransferase, EC 2.6.1.21
   2-Oxoglutarate + D-Alanine ⇌ Pyruvate + D-Glutamate  (cytosol)
   Genes: peg.1426